Amino sugar and nucleotide sugar metabolism in Hungatella hathewayi DSM 13479
Subsystem of . (ModelSEED/MicrobiomeNotebooks), a genome-scale metabolic model of Hungatella hathewayi DSM 13479. It holds 20 reactions and 28 genes.
The model file names no subsystems; reactions are grouped by the subsystem or pathway that their identifiers have in BiGG, VMH, KEGG or MetaCyc, so a group may be only a fragment of its pathway.

- CDP-glucose → H2O + CDP-4-dehydro-6-deoxy-D-glucose in the cytosol. CDPglucose 4,6-hydro-lyase (EC 4.2.1.45), encoded by AJJCMD_27185.
- Neu5Ac ⇌ Pyruvate + N-Acetyl-D-mannosamine in the cytosol. N-Acetylneuraminate pyruvate-lyase (N-acetyl-D-mannosamine-forming) (EC 2.7.1.59, 4.1.3.3, 4.2.1.66), encoded by AJJCMD_26965.
- ATP + N-Acetyl-D-mannosamine → ADP + H+ + N-Acetylmannosamine 6-phosphate in the cytosol. ATP:N-acyl-D-mannosamine 6-phosphotransferase (EC 2.7.1.60), encoded by AJJCMD_02340 or AJJCMD_26955.
- N-Acetyl-D-glucosamine 6-phosphate ⇌ N-Acetylmannosamine 6-phosphate in the cytosol. N-Acetyl-D-glucosamine 6-phosphate 2-epimerase (EC 5.1.3.9), encoded by AJJCMD_26960.
- N-Acetyl-D-glucosamine ⇌ N-Acetyl-D-mannosamine in the cytosol. N-acetyl-D-glucosamine 2-epimerase (EC 2.7.1.59, 5.1.3.8), encoded by AJJCMD_10570.
- H2O + MurNAc 6-phosphate ⇌ H+ + D-Lactate + N-Acetyl-D-glucosamine 6-phosphate in the cytosol. N-acetylmuramate 6-phosphate hydro-lyase (N-acetyl-D-glucosamine 6-phosphate forming) (EC 4.2.1.126), encoded by AJJCMD_29440.
- H2O + N-Acetyl-D-glucosamine 6-phosphate ⇌ Acetate + D-Glucosamine phosphate in the cytosol. N-Acetyl-D-glucosamine-6-phosphate amidohydrolase (EC 3.5.1.25), encoded by AJJCMD_02630 or AJJCMD_16140 or AJJCMD_22205.
- H2O + D-Glucosamine phosphate → NH3 + D-fructose-6-phosphate in the cytosol. D-glucosamine-6-phosphate aminohydrolase (ketol isomerizing) (EC 3.5.99.6), encoded by AJJCMD_01835 or AJJCMD_15345 or AJJCMD_22270 or AJJCMD_28055 or AJJCMD_22140.
- D-Glucosamine1-phosphate ⇌ D-Glucosamine phosphate in the cytosol. D-Glucosamine 1-phosphate 1,6-phosphomutase (EC 5.4.2.10), encoded by AJJCMD_03170 or AJJCMD_03450 or AJJCMD_13315 or AJJCMD_27510.
- NADP + UDP-MurNAc ⇌ NADPH + H+ + UDP-N-acetylglucosamine enolpyruvate in the cytosol. UDP-N-acetylmuramate:NADP+ oxidoreductase (EC 1.1.1.158, 1.3.1.98), encoded by AJJCMD_21265 or AJJCMD_21265.
- H2O + Chitobiose → 2 N-Acetyl-D-glucosamine in the cytosol. chitobiose N-acetylglucosaminohydrolase (EC 3.2.1.52), encoded by AJJCMD_28090.
- ATP + N-Acetyl-D-glucosamine → ADP + H+ + N-Acetyl-D-glucosamine 6-phosphate in the cytosol. ATP:N-acetyl-D-glucosamine 6-phosphotransferase (EC 2.7.1.59), encoded by AJJCMD_24105.
- Acetyl-CoA + D-Glucosamine1-phosphate → CoA + H+ + N-Acetyl-D-glucosamine1-phosphate in the cytosol. Acetyl-CoA:D-glucosamine-1-phosphate N-acetyltransferase (EC 2.3.1.157), encoded by AJJCMD_13900.
- UTP + N-Acetyl-D-glucosamine1-phosphate → PPi + UDP-N-acetylglucosamine in the cytosol. UTP:N-acetyl-alpha-D-glucosamine-1-phosphate uridylyltransferase (EC 2.7.7.23), encoded by AJJCMD_13900.
- H2O + UDP-N-acetylglucosamine → UDP + N-Acetyl-D-mannosamine in the cytosol. UDP-N-acetyl-D-glucosamine 2-epimerase (EC 3.2.1.183, 5.1.3.14), encoded by AJJCMD_01260.
- UDP-N-acetylglucosamine ⇌ UDP-N-acetyl-D-mannosamine in the cytosol. UDP-N-acetyl-D-glucosamine 2-epimerase (EC 5.1.3.14), encoded by AJJCMD_01260.
- H2O + 2 NAD + UDP-N-acetyl-D-mannosamine ⇌ 2 NADH + 3 H+ + UDP-N-acetyl-D-mannosaminouronate in the cytosol. UDP-N-acetyl-D-mannosamine:NAD+ 1-oxidoreductase (EC 1.1.1.-, 1.1.1.336), encoded by AJJCMD_00785 or AJJCMD_00785.
- UDP-N-acetylglucosamine + Phosphoenolpyruvate → Phosphate + UDP-N-acetylglucosamine enolpyruvate in the cytosol. Phosphoenolpyruvate:UDP-N-acetyl-D-glucosamine 1-carboxyvinyl-transferase (EC 2.5.1.7), encoded by AJJCMD_11925 or AJJCMD_29000.
- H2O + 2 NAD + UDP-N-acetylglucosamine ⇌ 2 NADH + 3 H+ + UDP-N-acetyl-D-glucosaminouronate in the cytosol. UDP-N-acetyl-D-glucosamine:NAD+ 6-oxidoreductase (EC 1.1.1.136), encoded by AJJCMD_01255.
- UDP-N-acetylglucosamine → UDP-N-acetyl-D-galactosamine in the cytosol. UDP-N-acetyl-D-glucosamine 4-epimerase (EC 5.1.3.2, 5.1.3.7), no gene assigned.

Genes: AJJCMD_27185, AJJCMD_26965, AJJCMD_01260, AJJCMD_02630, AJJCMD_16140, AJJCMD_22205, AJJCMD_29440, AJJCMD_00785, AJJCMD_02340, AJJCMD_26955, AJJCMD_01835, AJJCMD_15345, AJJCMD_22270, AJJCMD_28055, AJJCMD_22140, AJJCMD_26960, AJJCMD_21265, AJJCMD_11925, AJJCMD_29000, AJJCMD_28090, AJJCMD_01255, AJJCMD_13900, AJJCMD_24105, AJJCMD_10570, AJJCMD_03170, AJJCMD_03450, AJJCMD_13315, AJJCMD_27510